EMBL GEMs Blastococcus endophyticus DSM 45413: Membrane Lipid Metabolism
Organism: Blastococcus endophyticus DSM 45413
51 reactions and 35 genes.
The model file names no subsystems; reactions are grouped by the subsystem or pathway that their identifiers have in BiGG, VMH, KEGG or MetaCyc, so a group may be only a fragment of its pathway.

reaction | equation | compartment | EC | gene rule | PMID
Acyl-CoA dehydrogenase (butanoyl-CoA) | Butanoyl-CoA + FAD ⇌ Crotonoyl-CoA + FADH2 | cytosol | 1.3.99.3 | WP_091940142.1 or WP_091940359.1 or WP_091941854.1 or WP_091945020.1 or WP_091947498.1 or WP_091948945.1 | -
3-hydroxyacyl-CoA dehydratase (3-hydroxybutanoyl-CoA) | (S)-3-Hydroxybutanoyl-CoA ⇌ Crotonoyl-CoA + H2O | cytosol | 4.2.1.55 | WP_091939049.1 or WP_091940099.1 or WP_091940364.1 or WP_091940828.1 or WP_091943179.1 or WP_091945342.1 or WP_091945360.1 or WP_091947303.1 or WP_091948193.1 | -
Acyl-CoA dehydrogenase (hexanoyl-CoA) | FAD + Hexanoyl-CoA (n-C6:0CoA) ⇌ FADH2 + Trans-Hex-2-enoyl-CoA | cytosol | 1.3.99.3 | WP_091940142.1 or WP_091940359.1 or WP_091941854.1 or WP_091945020.1 or WP_091947498.1 or WP_091948945.1 | -
3-hydroxyacyl-CoA dehydratase (3-hydroxyhexanoyl-CoA) | (S)-3-Hydroxyhexanoyl-CoA ⇌ H2O + Trans-Hex-2-enoyl-CoA | cytosol | 4.2.1.74 | WP_091939049.1 or WP_091940099.1 or WP_091940364.1 or WP_091940828.1 or WP_091943179.1 or WP_091945342.1 or WP_091945360.1 or WP_091947303.1 or WP_091948193.1 | -
Acyl-CoA dehydrogenase (octanoyl-CoA) | FAD + Octanoyl-CoA (n-C8:0CoA) ⇌ FADH2 + Trans-Oct-2-enoyl-CoA | cytosol | 1.3.99.3 | WP_091940142.1 or WP_091940359.1 or WP_091941854.1 or WP_091945020.1 or WP_091947498.1 or WP_091948945.1 | -
3-hydroxyacyl-CoA dehydratase (3-hydroxyoctanoyl-CoA) | (S)-3-Hydroxyoctanoyl-CoA ⇌ H2O + Trans-Oct-2-enoyl-CoA | cytosol | 4.2.1.74 | WP_091939049.1 or WP_091940099.1 or WP_091940364.1 or WP_091940828.1 or WP_091943179.1 or WP_091945342.1 or WP_091945360.1 or WP_091947303.1 or WP_091948193.1 | -
Acyl-CoA dehydrogenase (dodecanoyl-CoA) | Dodecanoyl-CoA (n-C12:0CoA) + FAD → Trans-Dodec-2-enoyl-CoA + FADH2 | cytosol | 1.3.99.3 | WP_091940142.1 or WP_091940359.1 or WP_091941854.1 or WP_091945020.1 or WP_091947498.1 or WP_091948945.1 | -
3-hydroxyacyl-CoA dehydratase (3-hydroxydodecanoyl-CoA) | (S)-3-Hydroxydodecanoyl-CoA ⇌ Trans-Dodec-2-enoyl-CoA + H2O | cytosol | 4.2.1.74 | WP_091939049.1 or WP_091940099.1 or WP_091940364.1 or WP_091940828.1 or WP_091943179.1 or WP_091945342.1 or WP_091945360.1 or WP_091947303.1 or WP_091948193.1 | -
Acyl-CoA dehydrogenase (tetradecanoyl-CoA) | FAD + Tetradecanoyl-CoA (n-C14:0CoA) ⇌ FADH2 + Trans-Tetradec-2-enoyl-CoA | cytosol | 1.3.99.3 | WP_091940142.1 or WP_091940359.1 or WP_091941854.1 or WP_091945020.1 or WP_091947498.1 or WP_091948945.1 | -
3-cis-2-trans-enoyl-CoA isomerase | Tetradecenoyl-CoA (n-C14:1CoA) ⇌ Trans-Tetradec-2-enoyl-CoA | cytosol | 5.3.3.8 | WP_091940099.1 or WP_091940364.1 or WP_091940828.1 or WP_091943179.1 or WP_091945342.1 or WP_091945360.1 or WP_091947303.1 or WP_091948193.1 or WP_091949706.1 | -
3-hydroxyacyl-CoA dehydratase (3-hydroxytetradecanoyl-CoA) | (S)-3-Hydroxytetradecanoyl-CoA ⇌ H2O + Trans-Tetradec-2-enoyl-CoA | cytosol | 4.2.1.74 | WP_091939049.1 or WP_091940099.1 or WP_091940364.1 or WP_091940828.1 or WP_091943179.1 or WP_091945342.1 or WP_091945360.1 or WP_091947303.1 or WP_091948193.1 | -
Acyl-CoA dehydrogenase (octadecanoyl-CoA) | FAD + Stearoyl-CoA (n-C18:0CoA) ⇌ FADH2 + Trans-Octadec-2-enoyl-CoA | cytosol | - | WP_091940142.1 or WP_091940359.1 or WP_091941854.1 or WP_091945020.1 or WP_091947498.1 or WP_091948945.1 | -
3-cis-2-trans-enoyl-CoA isomerase | Octadecenoyl-CoA (n-C18:1CoA) ⇌ Trans-Octadec-2-enoyl-CoA | cytosol | 5.3.3.8 | WP_091940099.1 or WP_091940364.1 or WP_091940828.1 or WP_091943179.1 or WP_091945342.1 or WP_091945360.1 or WP_091947303.1 or WP_091948193.1 or WP_091949706.1 | -
3-hydroxyacyl-CoA dehydratase (3-hydroxyoctadecanoyl-CoA) | (S)-3-Hydroxyoctadecanoyl-CoA ⇌ H2O + Trans-Octadec-2-enoyl-CoA | cytosol | 4.2.1.134 | WP_091939049.1 or WP_091940099.1 or WP_091940364.1 or WP_091940828.1 or WP_091943179.1 or WP_091945342.1 or WP_091945360.1 or WP_091947303.1 or WP_091948193.1 | -
3-cis-2-trans-enoyl-CoA isomerase | Hexadecenoyl-CoA (n-C16:1CoA) ⇌ Trans-Hexadec-2-enoyl-CoA | cytosol | 5.3.3.8 | WP_091940099.1 or WP_091940364.1 or WP_091940828.1 or WP_091943179.1 or WP_091945342.1 or WP_091945360.1 or WP_091947303.1 or WP_091948193.1 or WP_091949706.1 | -
Acyl-CoA dehydrogenase (hexadecanoyl-CoA) | FAD + Palmitoyl-CoA (n-C16:0CoA) ⇌ FADH2 + Trans-Hexadec-2-enoyl-CoA | cytosol | 1.3.99.3 | WP_091940142.1 or WP_091940359.1 or WP_091941854.1 or WP_091945020.1 or WP_091947498.1 or WP_091948945.1 | -
3-hydroxyacyl-CoA dehydratase (3-hydroxyhexadecanoyl-CoA) | (S)-3-Hydroxyhexadecanoyl-CoA ⇌ H2O + Trans-Hexadec-2-enoyl-CoA | cytosol | 4.2.1.74 | WP_091939049.1 or WP_091940099.1 or WP_091940364.1 or WP_091940828.1 or WP_091943179.1 or WP_091945342.1 or WP_091945360.1 or WP_091947303.1 or WP_091948193.1 | -
Acetyl-CoA C-acetyltransferase | 2 Acetyl-CoA ⇌ Acetoacetyl-CoA + CoA | cytosol | 2.3.1.9 | WP_091940047.1 or WP_091940144.1 or WP_091941981.1 or WP_091943205.1 or WP_091945894.1 or WP_091946650.1 or WP_091947867.1 or WP_091949023.1 | -
3-hydroxyacyl-CoA dehydrogenase (acetoacetyl-CoA) | Acetoacetyl-CoA + H+ + NADH ⇌ (S)-3-Hydroxybutanoyl-CoA + NAD+ | cytosol | 1.1.1.35 | WP_091939049.1 or WP_091943215.1 | -
3-hydroxyacyl-CoA dehydrogenase (acetoacetyl-CoA) | (S)-3-Hydroxybutanoyl-CoA + NAD+ → Acetoacetyl-CoA + H+ + NADH | cytosol | 1.1.1.35 | WP_091939049.1 or WP_091941476.1 or WP_091949706.1 | -
3-ketoacyl-CoA thiolase | Acetoacetyl-CoA + CoA → 2 Acetyl-CoA | cytosol | 2.3.1.9 | WP_091941981.1 or WP_091947867.1 or WP_091948288.1 | -
Acetyl-CoA C-acyltransferase (butanoyl-CoA) (r) | Acetyl-CoA + Butanoyl-CoA ⇌ 3-Oxohexanoyl-CoA + CoA | cytosol | 2.3.1.9 | WP_091940144.1 or WP_091940344.1 or WP_091941981.1 or WP_091946650.1 or WP_091947867.1 | -
3-hydroxyacyl-CoA dehydrogenase (3-oxohexanoyl-CoA) | 3-Oxohexanoyl-CoA + H+ + NADH ⇌ (S)-3-Hydroxyhexanoyl-CoA + NAD+ | cytosol | 1.1.1.35 | WP_091939049.1 or WP_091943215.1 | -
3-hydroxyacyl-CoA dehydrogenase (3-oxohexanoyl-CoA) | (S)-3-Hydroxyhexanoyl-CoA + NAD+ → 3-Oxohexanoyl-CoA + H+ + NADH | cytosol | 1.1.1.35 | WP_091939049.1 or WP_091941476.1 or WP_091949706.1 | -
Acetyl-CoA C-acyltransferase (hexanoyl-CoA) (r) | Acetyl-CoA + Hexanoyl-CoA (n-C6:0CoA) ⇌ 3-Oxooctanoyl-CoA + CoA | cytosol | 2.3.1.9 | WP_091940144.1 or WP_091940344.1 or WP_091941981.1 or WP_091946650.1 or WP_091947867.1 | -
3-hydroxyacyl-CoA dehydrogenase (3-oxooctanoyl-CoA) | 3-Oxooctanoyl-CoA + H+ + NADH ⇌ (S)-3-Hydroxyoctanoyl-CoA + NAD+ | cytosol | 1.1.1.35 | WP_091939049.1 or WP_091943215.1 | -
3-hydroxyacyl-CoA dehydrogenase (3-oxooctanoyl-CoA) | (S)-3-Hydroxyoctanoyl-CoA + NAD+ → 3-Oxooctanoyl-CoA + H+ + NADH | cytosol | 1.1.1.35 | WP_091939049.1 or WP_091941476.1 or WP_091949706.1 | -
Acetyl-CoA C-acyltransferase (octanoyl-CoA) (r) | Acetyl-CoA + Octanoyl-CoA (n-C8:0CoA) ⇌ 3-Oxodecanoyl-CoA + CoA | cytosol | 2.3.1.9 | WP_091940144.1 or WP_091940344.1 or WP_091941981.1 or WP_091946650.1 or WP_091947867.1 | -
3-hydroxyacyl-CoA dehydrogenase (3-oxodecanoyl-CoA) | 3-Oxodecanoyl-CoA + H+ + NADH ⇌ (S)-3-Hydroxydecanoyl-CoA + NAD+ | cytosol | 1.1.1.35 | WP_091939049.1 or WP_091943215.1 | -
3-hydroxyacyl-CoA dehydratase (3-hydroxydecanoyl-CoA) | (S)-3-Hydroxydecanoyl-CoA ⇌ Trans-Dec-2-enoyl-CoA + H2O | cytosol | 4.2.1.74 | WP_091939049.1 or WP_091940099.1 or WP_091940364.1 or WP_091940828.1 or WP_091943179.1 or WP_091945342.1 or WP_091945360.1 or WP_091947303.1 or WP_091948193.1 | -
Acyl-CoA dehydrogenase (decanoyl-CoA) | Decanoyl-CoA (n-C10:0CoA) + FAD ⇌ Trans-Dec-2-enoyl-CoA + FADH2 | cytosol | 1.3.99.3 | WP_091940142.1 or WP_091940359.1 or WP_091941854.1 or WP_091945020.1 or WP_091947498.1 or WP_091948945.1 | -
3-hydroxyacyl-CoA dehydrogenase (3-oxodecanoyl-CoA) | (S)-3-Hydroxydecanoyl-CoA + NAD+ → 3-Oxodecanoyl-CoA + H+ + NADH | cytosol | 1.1.1.35 | WP_091939049.1 or WP_091941476.1 or WP_091949706.1 | -
Acetyl-CoA C-acyltransferase (dodecanoyl-CoA) (r) | Acetyl-CoA + Dodecanoyl-CoA (n-C12:0CoA) ⇌ 3-Oxotetradecanoyl-CoA + CoA | cytosol | 2.3.1.9 | WP_091940144.1 or WP_091941981.1 or WP_091946650.1 or WP_091947867.1 | -
3-hydroxyacyl-CoA dehydrogenase (3-oxotetradecanoyl-CoA) | 3-Oxotetradecanoyl-CoA + H+ + NADH ⇌ (S)-3-Hydroxytetradecanoyl-CoA + NAD+ | cytosol | 1.1.1.35 | WP_091939049.1 or WP_091943215.1 | -
3-hydroxyacyl-CoA dehydrogenase (3-oxotetradecanoyl-CoA) | (S)-3-Hydroxytetradecanoyl-CoA + NAD+ → 3-Oxotetradecanoyl-CoA + H+ + NADH | cytosol | 1.1.1.35 | WP_091939049.1 or WP_091941476.1 or WP_091949706.1 | -
Acetyl-CoA C-acyltransferase (tetradecanoyl-CoA) (r) | Acetyl-CoA + Tetradecanoyl-CoA (n-C14:0CoA) ⇌ 3-Oxohexadecanoyl-CoA + CoA | cytosol | 2.3.1.9 | WP_091940144.1 or WP_091940344.1 or WP_091941981.1 or WP_091946650.1 or WP_091947867.1 | -
3-hydroxyacyl-CoA dehydrogenase (3-oxohexadecanoyl-CoA) | 3-Oxohexadecanoyl-CoA + H+ + NADH ⇌ (S)-3-Hydroxyhexadecanoyl-CoA + NAD+ | cytosol | 1.1.1.35 | WP_091939049.1 or WP_091943215.1 | -
3-hydroxyacyl-CoA dehydrogenase (3-oxohexadecanoyl-CoA) | (S)-3-Hydroxyhexadecanoyl-CoA + NAD+ → 3-Oxohexadecanoyl-CoA + H+ + NADH | cytosol | 1.1.1.35 | WP_091939049.1 or WP_091941476.1 or WP_091949706.1 | -
Acetyl-CoA acyltransferase (hexadecanoyl-CoA), (r) | 3-Oxooctadecanoyl-CoA + CoA ⇌ Acetyl-CoA + Palmitoyl-CoA (n-C16:0CoA) | cytosol | - | WP_091940144.1 or WP_091941981.1 or WP_091946650.1 or WP_091947867.1 or WP_091948288.1 | -
Acetyl-CoA carboxylase | Acetyl-CoA + ATP + Bicarbonate → ADP + H+ + Malonyl-CoA + Phosphate | cytosol | 6.4.1.2 | WP_091941377.1 and WP_091942307.1 | -
Malonyl-CoA-ACP transacylase | Acyl carrier protein + Malonyl-CoA ⇌ CoA + Malonyl-[acyl-carrier protein] | cytosol | 2.3.1.86 | WP_091947204.1 or WP_091948746.1 or (WP_091947097.1 and WP_091948746.1) | -
Beta-ketoacyl-ACP synthase | Acetyl-ACP + H+ + Malonyl-[acyl-carrier protein] → Acyl carrier protein + Acetoacetyl-ACP + CO2 | cytosol | 2.3.1.86 | WP_091948740.1 | -
Acetyl-CoA ACP transacylase | Acyl carrier protein + Acetyl-CoA ⇌ Acetyl-ACP + CoA | cytosol | 2.3.1.86 | WP_091948740.1 | -
Beta-ketoacyl-ACP synthase (2) | Acetyl-CoA + H+ + Malonyl-[acyl-carrier protein] → Acetoacetyl-ACP + CO2 + CoA | cytosol | 2.3.1.180 | WP_091948740.1 | -
3-hydroxy-myristoyl-ACP synthesis | Dodecanoyl-ACP (n-C12:0ACP) + 2 H+ + Malonyl-[acyl-carrier protein] + NADPH → (R)-3-Hydroxytetradecanoyl-[acyl-carrier protein] + Acyl carrier protein + CO2 + NADP+ | cytosol | - | WP_091946652.1 and WP_091948740.1 | -
Malonyl-ACP decarboxylase | H+ + Malonyl-[acyl-carrier protein] → Acetyl-ACP + CO2 | cytosol | 4.1.1.87 | WP_091948740.1 | -
Acetyl-CoA C-acyltransferase (decanoyl-CoA) (r) | 3-Oxododecanoyl-CoA + CoA → Acetyl-CoA + Decanoyl-CoA (n-C10:0CoA) | cytosol | 2.3.1.9 | WP_091940144.1 or WP_091941981.1 or WP_091946650.1 or WP_091947867.1 | -
3-hydroxyacyl-CoA dehydrogenase (3-oxododecanoyl-CoA) | 3-Oxododecanoyl-CoA + H+ + NADH ⇌ (S)-3-Hydroxydodecanoyl-CoA + NAD+ | cytosol | 1.1.1.35 | WP_091939049.1 or WP_091943215.1 | -
3-hydroxyacyl-CoA dehydrogenase (3-oxododecanoyl-CoA) | (S)-3-Hydroxydodecanoyl-CoA + NAD+ → 3-Oxododecanoyl-CoA + H+ + NADH | cytosol | 1.1.1.35 | WP_091939049.1 or WP_091941476.1 or WP_091949706.1 | -
3-hydroxyacyl-CoA dehydrogenase (3-oxooctadecanoyl-CoA), peroxisomal | 3-Oxooctadecanoyl-CoA + H+ + NADH ⇌ (S)-3-Hydroxyoctadecanoyl-CoA + NAD+ | cytosol | 1.1.1.35 | WP_091939049.1 or WP_091943215.1 | -
3-hydroxyacyl-CoA dehydrogenase (3-oxooctadecanoyl-CoA) | (S)-3-Hydroxyoctadecanoyl-CoA + NAD+ → 3-Oxooctadecanoyl-CoA + H+ + NADH | cytosol | 1.1.1.35 | WP_091939049.1 or WP_091949706.1 | -

Genes: WP_091940047.1, WP_091940144.1, WP_091941981.1, WP_091943205.1, WP_091945894.1, WP_091946650.1, WP_091947867.1, WP_091949023.1, WP_091940344.1, WP_091948288.1, WP_091941377.1, WP_091942307.1, WP_091940142.1, WP_091940359.1, WP_091941854.1, WP_091945020.1, WP_091947498.1, WP_091948945.1, WP_091948740.1, WP_091940099.1, WP_091940364.1, WP_091940828.1, WP_091943179.1, WP_091945342.1, WP_091945360.1, WP_091947303.1, WP_091948193.1, WP_091949706.1, WP_091939049.1, WP_091943215.1, WP_091941476.1, WP_091946652.1, WP_091947204.1, WP_091948746.1, WP_091947097.1